S33_minglc_871_04-11-2021 (andreas-wagner-uzh/community-assembly-2022): Carbon fixation in photosynthetic organisms
Organism: an organism or community that the file does not name
3 reactions.
The model file names no subsystems; reactions are grouped by the subsystem or pathway that their identifiers have in BiGG, VMH, KEGG or MetaCyc, so a group may be only a fragment of its pathway.

1. D-Fructose-6-phosphate D-erythrose-4-phosphate-lyase
   Phosphate + D-fructose-6-phosphate -> H2O + actp + D-Erythrose4-phosphate  (cytosol)

2. Sedoheptulose 1,7-bisphosphate 1-phosphohydrolase
   H2O + s17bp -> Phosphate + s7p  (cytosol)

3. D-Fructose 6-phosphate:D-glyceraldehyde-3-phosphate glycolaldehyde
   D-fructose-6-phosphate + Glyceraldehyde3-phosphate -> D-Xylulose5-phosphate + D-Erythrose4-phosphate  (cytosol)